Pathway: Biosynthesis of secondary metabolites - Alteromonas sp. RKMC-009 (part 3 of 3)
KEGG pathway alr01110
Organism: Alteromonas sp. RKMC-009 (Prokaryotes > Bacteria > other Gammaproteobacteria > Alteromonas)
Projected from a reference pathway through KEGG orthologs, so not all of it need apply to this organism.

[Further reactions]
- Phosphatidylcholine <=> (9Z,12Z,15Z)-Octadecatrienoic acid. Phosphatidylcholine + H2O <=> 1-Acyl-sn-glycero-3-phosphocholine + (9Z,12Z,15Z)-Octadecatrienoic acid (R07859, EC 3.1.1.4). Catalysed by phospholipase A1/A2: DS731_14550; TAG lipase / steryl ester hydrolase / phospholipase A2 / LPA acyltransferase: DS731_13700.
- Phosphatidylcholine <=> (9Z,12Z,15Z)-Octadecatrienoic acid. Phosphatidylcholine + H2O <=> 2-Acyl-sn-glycero-3-phosphocholine + (9Z,12Z,15Z)-Octadecatrienoic acid (R07860, EC 3.1.1.32). Catalysed by phospholipase A1/A2: DS731_14550.
- ADP <=> ATP. ATP + NDP <=> ADP + Nucleoside triphosphate (R00331, EC 2.7.4.6). Catalysed by nucleoside-diphosphate kinase: DS731_14655.
- L-Glutamate 5-semialdehyde <=> L-Glutamyl 5-phosphate. L-Glutamate 5-semialdehyde + Orthophosphate + NADP+ <=> L-Glutamyl 5-phosphate + NADPH + H+ (R03313, EC 1.2.1.41). Catalysed by glutamate-5-semialdehyde dehydrogenase: DS731_10265.
- N-Acetyl-L-glutamate 5-semialdehyde <=> N-Acetyl-L-glutamate 5-phosphate. N-Acetyl-L-glutamate 5-semialdehyde + Orthophosphate + NADP+ <=> N-Acetyl-L-glutamate 5-phosphate + NADPH + H+ (R03443, EC 1.2.1.38). Catalysed by N-acetyl-gamma-glutamyl-phosphate reductase: argC (DS731_18710).
- sn-Glycerol 3-phosphate <=> Glycerone phosphate. sn-Glycerol 3-phosphate + NAD+ <=> Glycerone phosphate + NADH + H+ (R00842, EC 1.1.1.94). Catalysed by glycerol-3-phosphate dehydrogenase (NAD(P)+): gpsA (DS731_18665).
- sn-Glycerol 3-phosphate <=> Glycerone phosphate. sn-Glycerol 3-phosphate + NADP+ <=> Glycerone phosphate + NADPH + H+ (R00844, EC 1.1.1.94). Catalysed by glycerol-3-phosphate dehydrogenase (NAD(P)+): gpsA.
- sn-Glycerol 3-phosphate <=> 1-Acyl-sn-glycerol 3-phosphate. sn-Glycerol 3-phosphate + Acyl-CoA <=> 1-Acyl-sn-glycerol 3-phosphate + CoA (R00851, EC 2.3.1.15). Catalysed by glycerol-3-phosphate O-acyltransferase: DS731_21265.
- sn-Glycerol 3-phosphate <=> 1-Acyl-sn-glycerol 3-phosphate. Acyl phosphate + sn-Glycerol 3-phosphate <=> 1-Acyl-sn-glycerol 3-phosphate + Orthophosphate (R12241, EC 2.3.1.275). Catalysed by acyl phosphate:glycerol-3-phosphate acyltransferase: plsY (DS731_03975).
- D-Ribulose 5-phosphate <=> D-Xylulose 5-phosphate (R01529, EC 5.1.3.1). Catalysed by ribulose-phosphate 3-epimerase: DS731_18845.
- 2-Polyprenyl-6-methoxyphenol <=> 2-Polyprenyl-6-methoxy-1,4-benzoquinone. 2-Polyprenyl-6-methoxyphenol + Oxygen <=> 2-Polyprenyl-6-methoxy-1,4-benzoquinone + H2O (R08773, EC 1.14.13.-). Catalysed by 2-octaprenyl-6-methoxyphenol hydroxylase: ubiH.
- 2-Polyprenyl-6-methoxy-1,4-benzoquinone <=> 2-Polyprenyl-3-methyl-6-methoxy-1,4-benzoquinone. 2-Polyprenyl-6-methoxy-1,4-benzoquinone + S-Adenosyl-L-methionine <=> 2-Polyprenyl-3-methyl-6-methoxy-1,4-benzoquinone + S-Adenosyl-L-homocysteine (R08774). Catalysed by demethylmenaquinone methyltransferase / 2-methoxy-6-polyprenyl-1,4-benzoquinol methylase: ubiE.
- 2-Polyprenyl-3-methyl-6-methoxy-1,4-benzoquinone <=> 2-Polyprenyl-3-methyl-5-hydroxy-6-methoxy-1,4-benzoquinone. 2-Polyprenyl-3-methyl-6-methoxy-1,4-benzoquinone + Reduced acceptor + Oxygen <=> 2-Polyprenyl-3-methyl-5-hydroxy-6-methoxy-1,4-benzoquinone + Acceptor + H2O (R08775, EC 1.14.13.-). Catalysed by 3-demethoxyubiquinol 3-hydroxylase: ubiF.
- D-Fructose 6-phosphate <=> D-Fructose 1,6-bisphosphate. ATP + D-Fructose 6-phosphate <=> ADP + D-Fructose 1,6-bisphosphate (R00756, EC 2.7.1.11). Catalysed by 6-phosphofructokinase 1: DS731_10670.
- D-Fructose 1,6-bisphosphate <=> Glycerone phosphate + D-Glyceraldehyde 3-phosphate (R01068, EC 4.1.2.13). Catalysed by fructose-bisphosphate aldolase, class I: DS731_04680.
- D-Glyceraldehyde 3-phosphate <=> Glycerone phosphate (R01015, EC 5.3.1.1). Catalysed by triosephosphate isomerase (TIM): DS731_09790.
- D-Glyceraldehyde 3-phosphate <=> 3-Phospho-D-glyceroyl phosphate. D-Glyceraldehyde 3-phosphate + Orthophosphate + NAD+ <=> 3-Phospho-D-glyceroyl phosphate + NADH + H+ (R01061, EC 1.2.1.12). Catalysed by glyceraldehyde 3-phosphate dehydrogenase (phosphorylating): gap (DS731_09595), DS731_09630.
- D-Glyceraldehyde 3-phosphate + D-Fructose 6-phosphate <=> D-Erythrose 4-phosphate + D-Xylulose 5-phosphate. D-Fructose 6-phosphate + D-Glyceraldehyde 3-phosphate <=> D-Erythrose 4-phosphate + D-Xylulose 5-phosphate (R01067, EC 2.2.1.1). Catalysed by transketolase: tkt (DS731_04665), tkt (DS731_20485).
- D-Glyceraldehyde 3-phosphate + Sedoheptulose 7-phosphate <=> D-Xylulose 5-phosphate + D-Ribose 5-phosphate. Sedoheptulose 7-phosphate + D-Glyceraldehyde 3-phosphate <=> D-Ribose 5-phosphate + D-Xylulose 5-phosphate (R01641, EC 2.2.1.1). Catalysed by transketolase: tkt.
- D-Ribose 5-phosphate <=> 5-Phospho-alpha-D-ribose 1-diphosphate. ATP + D-Ribose 5-phosphate <=> AMP + 5-Phospho-alpha-D-ribose 1-diphosphate (R01049, EC 2.7.6.1). Catalysed by ribose-phosphate pyrophosphokinase: DS731_13205.
- D-Ribose 5-phosphate <=> D-Ribulose 5-phosphate (R01056, EC 5.3.1.6). Catalysed by ribose 5-phosphate isomerase A: rpiA (DS731_15375).
- D-Glyceraldehyde 3-phosphate + Sedoheptulose 7-phosphate <=> D-Erythrose 4-phosphate + D-Fructose 6-phosphate. Sedoheptulose 7-phosphate + D-Glyceraldehyde 3-phosphate <=> D-Erythrose 4-phosphate + D-Fructose 6-phosphate (R08575, EC 2.2.1.2). Catalysed by transaldolase: tal (DS731_15885), tal (DS731_20480).
- D-Fructose 6-phosphate <=> D-Fructose 1,6-bisphosphate. D-Fructose 1,6-bisphosphate + H2O <=> D-Fructose 6-phosphate + Orthophosphate (R00762, EC 3.1.3.11). Catalysed by fructose-1,6-bisphosphatase I: DS731_02235.
- 2-Oxoadipate <=> Glutaryl-CoA. 2-Oxoadipate + CoA + NAD+ <=> Glutaryl-CoA + CO2 + NADH + H+ (R01933, EC 1.2.1.-). Catalysed by dihydrolipoyl dehydrogenase: lpdA; 2-oxoglutarate dehydrogenase E2 component (dihydrolipoamide succinyltransferase): odhB.
- Glutaryl-CoA <=> Crotonoyl-CoA. Glutaryl-CoA + Electron-transferring flavoprotein <=> Crotonoyl-CoA + Reduced electron-transferring flavoprotein + CO2 (R02488, EC 1.3.8.6). Catalysed by glutaryl-CoA dehydrogenase: DS731_18260.
- Indole <=> L-Tryptophan. L-Serine + Indole <=> L-Tryptophan + H2O (R00674, EC 4.2.1.20). Catalysed by tryptophan synthase alpha chain: trpA; tryptophan synthase beta chain: trpB.
- L-Arginine <=> Agmatine. L-Arginine <=> Agmatine + CO2 (R00566, EC 4.1.1.19). Catalysed by arginine decarboxylase: speA (DS731_20535).
- Agmatine <=> N-Carbamoylputrescine. Agmatine + H2O <=> N-Carbamoylputrescine + Ammonia (R01416, EC 3.5.3.12). Catalysed by agmatine deiminase: DS731_18195.
- Agmatine <=> N1-[(S)-3-amino-3-carboxypropyl]agmatine. N1-[(S)-3-amino-3-carboxypropyl]agmatine + NADP+ + H2O <=> Agmatine + L-Aspartate 4-semialdehyde + NADPH + H+ (R13291, EC 1.5.1.55). Catalysed by carboxyaminopropylagmatine dehydrogenase: DS731_16010.
- N1-[(S)-3-amino-3-carboxypropyl]agmatine <=> N1-(3-Aminopropyl)agmatine. N1-[(S)-3-amino-3-carboxypropyl]agmatine <=> N1-(3-Aminopropyl)agmatine + CO2 (R13284, EC 4.1.1.127). Catalysed by carboxyaminopropylagmatine decarboxylase: nspC (DS731_16015).
- Prephenate <=> 3-(4-Hydroxyphenyl)pyruvate. Prephenate + NAD+ <=> 3-(4-Hydroxyphenyl)pyruvate + CO2 + NADH + H+ (R01728, EC 1.3.1.12). Catalysed by chorismate mutase / prephenate dehydrogenase: tyrA.
- Isocitrate <=> 2-Oxoglutarate. Isocitrate + NAD+ <=> 2-Oxoglutarate + CO2 + NADH + H+ (R00709, EC 1.1.1.41). Catalysed by isocitrate dehydrogenase (NAD+): DS731_06015.
- Isocitrate <=> Oxalosuccinate. Isocitrate + NADP+ <=> Oxalosuccinate + NADPH + H+ (R01899, EC 1.1.1.42). Catalysed by isocitrate dehydrogenase: DS731_09485.
- Oxalosuccinate <=> 2-Oxoglutarate. Oxalosuccinate <=> 2-Oxoglutarate + CO2 (R00268, EC 1.1.1.42). Catalysed by isocitrate dehydrogenase: DS731_09485.
- (S)-Malate <=> Oxaloacetate. (S)-Malate + Quinone <=> Oxaloacetate + Hydroquinone (R00361, EC 1.1.5.4). Catalysed by malate dehydrogenase (quinone): mqo (DS731_19230).
- (S)-Malate <=> Fumarate. (S)-Malate <=> Fumarate + H2O (R01082, EC 4.2.1.2). Catalysed by fumarate hydratase, class I: DS731_10760; fumarate hydratase, class II: DS731_01365.
- D-Glucose 1-phosphate <=> alpha-D-Glucose 6-phosphate (R00959, EC 5.4.2.2). Catalysed by phosphoglucomutase: DS731_13105.
- alpha-D-Glucose 6-phosphate <=> beta-D-Glucose 6-phosphate (R02739, EC 5.1.3.15, 5.3.1.9). Catalysed by glucose-6-phosphate 1-epimerase: DS731_09590; glucose-6-phosphate isomerase: DS731_15890.
- beta-D-Glucose 6-phosphate <=> D-Glucono-1,5-lactone 6-phosphate. beta-D-Glucose 6-phosphate + NADP+ <=> D-Glucono-1,5-lactone 6-phosphate + NADPH + H+ (R02736, EC 1.1.1.363, 1.1.1.49). Catalysed by glucose-6-phosphate 1-dehydrogenase: zwf (DS731_09555).
- D-Glucono-1,5-lactone 6-phosphate <=> 6-Phospho-D-gluconate. D-Glucono-1,5-lactone 6-phosphate + H2O <=> 6-Phospho-D-gluconate (R02035, EC 3.1.1.31). Catalysed by 6-phosphogluconolactonase: pgl (DS731_09560).
- 6-Phospho-D-gluconate <=> D-Ribulose 5-phosphate. 6-Phospho-D-gluconate + NADP+ <=> D-Ribulose 5-phosphate + CO2 + NADPH + H+ (R01528, EC 1.1.1.44). Catalysed by 6-phosphogluconate dehydrogenase: gndA (DS731_09615).
- 6-Phospho-D-gluconate <=> D-Ribulose 5-phosphate. 6-Phospho-D-gluconate + NAD+ <=> D-Ribulose 5-phosphate + CO2 + NADH + H+ (R10221, EC 1.1.1.343). Catalysed by 6-phosphogluconate dehydrogenase: gndA.
- beta-D-Glucose 6-phosphate <=> D-Glucono-1,5-lactone 6-phosphate. beta-D-Glucose 6-phosphate + NAD+ <=> D-Glucono-1,5-lactone 6-phosphate + NADH + H+ (R10907, EC 1.1.1.363). Catalysed by glucose-6-phosphate 1-dehydrogenase: zwf.
- alpha-D-Glucose 6-phosphate <=> beta-D-Fructose 6-phosphate (R02740, EC 5.3.1.9). Catalysed by glucose-6-phosphate isomerase: DS731_15890.
- alpha-D-Glucose 6-phosphate <=> D-Fructose 6-phosphate (R13199, EC 5.3.1.9). Catalysed by glucose-6-phosphate isomerase: DS731_15890.
- D-Glucose 1-phosphate <=> D-Glucose 6-phosphate (R08639, EC 5.4.2.2). Catalysed by phosphoglucomutase: DS731_13105.
- D-Glucose 6-phosphate <=> D-Glucose. ATP + D-Glucose <=> ADP + D-Glucose 6-phosphate (R00299, EC 2.7.1.2). Catalysed by glucokinase: DS731_09570.
- D-Gluconic acid <=> 6-Phospho-D-gluconate. ATP + D-Gluconic acid <=> ADP + 6-Phospho-D-gluconate (R01737, EC 2.7.1.12). Catalysed by gluconokinase: DS731_01655.
- D-Glucose <=> D-Glucono-1,5-lactone. D-Glucose + Ubiquinone <=> D-Glucono-1,5-lactone + Ubiquinol (R06620, EC 1.1.5.2). Catalysed by quinoprotein glucose dehydrogenase: DS731_15980.
- D-Glucose 6-phosphate <=> D-Fructose 6-phosphate (R00771, EC 5.3.1.9). Catalysed by glucose-6-phosphate isomerase: DS731_15890.
- 1D-myo-Inositol 3-phosphate <=> myo-Inositol. 1D-myo-Inositol 3-phosphate + H2O <=> myo-Inositol + Orthophosphate (R01187, EC 3.1.3.25). Catalysed by myo-inositol-1(or 4)-monophosphatase: suhB (DS731_14715).
- Starch <=> D-Glucose 1-phosphate. Starch + Orthophosphate <=> Amylose + D-Glucose 1-phosphate (R02111, EC 2.4.1.1). Catalysed by glycogen phosphorylase: DS731_13100; 4-alpha-glucanotransferase: malQ (DS731_09600); pullulanase: DS731_17240.
- alpha,alpha-Trehalose <=> D-Glucose. alpha,alpha-Trehalose + H2O <=> 2 D-Glucose (R00010, EC 3.2.1.28). Catalysed by alpha,alpha-trehalase: treF (DS731_17100).
- L-Homoserine <=> O-Succinyl-L-homoserine. Succinyl-CoA + L-Homoserine <=> CoA + O-Succinyl-L-homoserine (R01777, EC 2.3.1.46). Catalysed by homoserine O-acetyltransferase/O-succinyltransferase: DS731_08615; homoserine O-succinyltransferase/O-acetyltransferase: metA (DS731_06685).
- Succinate <=> Succinyl-CoA. ATP + Succinate + CoA <=> ADP + Orthophosphate + Succinyl-CoA (R00405, EC 6.2.1.5). Catalysed by succinyl-CoA synthetase alpha subunit: sucD (DS731_10450); succinyl-CoA synthetase beta subunit: sucC (DS731_10445).
- Succinate <=> Fumarate. Quinone + Succinate <=> Hydroquinone + Fumarate (R02164, EC 1.3.5.1). Catalysed by succinate dehydrogenase flavoprotein subunit: sdhA (DS731_10425); succinate dehydrogenase iron-sulfur subunit: DS731_10430; succinate dehydrogenase cytochrome b subunit: sdhC (DS731_10415), sdhC (DS731_16490); succinate dehydrogenase membrane anchor subunit: sdhD (DS731_10420), sdhD (DS731_16485).
- Succinate <=> Succinyl-CoA. Succinyl-CoA + Acetate <=> Acetyl-CoA + Succinate (R10343, EC 2.8.3.18). Catalysed by succinyl-CoA:acetate CoA-transferase: DS731_16830.
- L-Threonine <=> 2-Oxobutanoate. L-Threonine <=> 2-Oxobutanoate + Ammonia (R00996, EC 4.3.1.19). Catalysed by threonine dehydratase: ilvA.
- Fe-coproporphyrin III <=> Coproporphyrin III. Fe-coproporphyrin III + 2 H+ <=> Coproporphyrin III + Fe2+ (R11329, EC 4.99.1.9). Catalysed by protoporphyrin/coproporphyrin ferrochelatase: DS731_02515.
- Aminofructose 6-phosphate <=> Iminoerythrose 4-phosphate. Aminofructose 6-phosphate + D-Ribose 5-phosphate <=> Iminoerythrose 4-phosphate + Sedoheptulose 7-phosphate (R06590, EC 2.2.1.1). Catalysed by transketolase: tkt.
- AMP <=> ADP. ATP + AMP <=> 2 ADP (R00127, EC 2.7.4.3). Catalysed by adenylate kinase: DS731_13940.
- IMP <=> 1-(5'-Phosphoribosyl)-5-formamido-4-imidazolecarboxamide. IMP + H2O <=> 1-(5'-Phosphoribosyl)-5-formamido-4-imidazolecarboxamide (R01127, EC 3.5.4.10). Catalysed by phosphoribosylaminoimidazolecarboxamide formyltransferase / IMP cyclohydrolase: purH (DS731_20780).
- IMP <=> Xanthosine 5'-phosphate. IMP + NAD+ + H2O <=> Xanthosine 5'-phosphate + NADH + H+ (R01130, EC 1.1.1.205). Catalysed by IMP dehydrogenase: guaB (DS731_14590).
- Xanthosine 5'-phosphate <=> Xanthosine. Xanthosine 5'-phosphate + H2O <=> Xanthosine + Orthophosphate (R02719, EC 3.1.3.5). Catalysed by 5'/3'-nucleotidase: surE (DS731_03380).
- Xanthosine <=> Xanthine. Xanthosine + Orthophosphate <=> Xanthine + alpha-D-Ribose 1-phosphate (R02297, EC 2.4.2.1). Catalysed by purine/pyrimidine-nucleoside phosphorylase: DS731_01760.
- L-Asparagine <=> L-Aspartate. L-Asparagine + H2O <=> L-Aspartate + Ammonia (R00485, EC 3.5.1.1). Catalysed by L-asparaginase: ansA (DS731_09670); L-asparaginase / beta-aspartyl-peptidase: DS731_12120.
- Sulfate <=> Adenylyl sulfate. ATP + Sulfate <=> Diphosphate + Adenylyl sulfate (R00529, EC 2.7.7.4). Catalysed by sulfate adenylyltransferase subunit 1: cysN (DS731_07630); sulfate adenylyltransferase subunit 2: cysD (DS731_07645).
- L-Asparagine <=> L-Aspartate. ATP + L-Aspartate + L-Glutamine + H2O <=> AMP + Diphosphate + L-Asparagine + L-Glutamate (R00578, EC 6.3.5.4). Catalysed by asparagine synthase (glutamine-hydrolysing): DS731_04610, DS731_07595.
- Ethanol <=> Acetaldehyde. Ethanol + NADP+ <=> Acetaldehyde + NADPH + H+ (R00746, EC 1.1.1.2). Catalysed by alcohol dehydrogenase (NADP+): DS731_14575.
- Ethanol <=> Acetaldehyde. Ethanol + NAD+ <=> Acetaldehyde + NADH + H+ (R00754, EC 1.1.1.1). Catalysed by S-(hydroxymethyl)glutathione dehydrogenase / alcohol dehydrogenase: DS731_06510, DS731_20130.
- 5-Phosphoribosylamine <=> 5-Phospho-alpha-D-ribose 1-diphosphate. 5-Phosphoribosylamine + Diphosphate + L-Glutamate <=> L-Glutamine + 5-Phospho-alpha-D-ribose 1-diphosphate + H2O (R01072, EC 2.4.2.14). Catalysed by amidophosphoribosyltransferase: purF (DS731_13565).
- L-Leucine <=> 4-Methyl-2-oxopentanoate. L-Leucine + H2O + NAD+ <=> 4-Methyl-2-oxopentanoate + Ammonia + NADH + H+ (R01088, EC 1.4.1.9). Catalysed by leucine dehydrogenase: DS731_06940.
- L-Leucine <=> 4-Methyl-2-oxopentanoate. L-Leucine + 2-Oxoglutarate <=> 4-Methyl-2-oxopentanoate + L-Glutamate (R01090, EC 2.6.1.42). Catalysed by branched-chain amino acid aminotransferase: DS731_20155, DS731_21285.
- Butanoyl-CoA <=> Crotonoyl-CoA. Butanoyl-CoA + NAD+ <=> Crotonoyl-CoA + NADH + H+ (R01171, EC 1.3.1.44). Catalysed by enoyl-[acyl-carrier protein] reductase / trans-2-enoyl-CoA reductase (NAD+): DS731_17830.
- alpha-D-Glucose <=> beta-D-Glucose (R01602, EC 5.1.3.3). Catalysed by aldose 1-epimerase: DS731_19650, DS731_20455.
- beta-D-Glucose <=> beta-D-Glucose 6-phosphate. ATP + beta-D-Glucose <=> ADP + beta-D-Glucose 6-phosphate (R01600, EC 2.7.1.2). Catalysed by glucokinase: DS731_09570.
- Apo-[acyl-carrier protein] <=> Acyl-carrier protein. CoA + Apo-[acyl-carrier protein] <=> Adenosine 3',5'-bisphosphate + Acyl-carrier protein (R01625, EC 2.7.8.7). Catalysed by holo-[acyl-carrier protein] synthase: DS731_04290.
- alpha-D-Glucose <=> alpha-D-Glucose 6-phosphate. ATP + alpha-D-Glucose <=> ADP + alpha-D-Glucose 6-phosphate (R01786, EC 2.7.1.2). Catalysed by glucokinase: DS731_09570.
- (S)-3-Hydroxybutanoyl-CoA <=> Acetoacetyl-CoA. (S)-3-Hydroxybutanoyl-CoA + NAD+ <=> Acetoacetyl-CoA + NADH + H+ (R01975, EC 1.1.1.35). Catalysed by 3-hydroxyacyl-CoA dehydrogenase / enoyl-CoA hydratase / 3-hydroxybutyryl-CoA epimerase: fadJ (DS731_07705); 3-hydroxyacyl-CoA dehydrogenase / enoyl-CoA hydratase / 3-hydroxybutyryl-CoA epimerase / enoyl-CoA isomerase: fadB (DS731_03315).
- N-Acetylornithine <=> N-Acetyl-L-glutamate 5-semialdehyde. N-Acetylornithine + 2-Oxoglutarate <=> N-Acetyl-L-glutamate 5-semialdehyde + L-Glutamate (R02283, EC 2.6.1.11). Catalysed by acetylornithine/N-succinyldiaminopimelate aminotransferase: DS731_18865.
- Prunasin <=> Mandelonitrile. Prunasin + H2O <=> Mandelonitrile + D-Glucose (R02558, EC 3.2.1.21). Catalysed by beta-glucosidase: DS731_00665, DS731_01105, DS731_05215, DS731_16565, DS731_17565; beta-glucosidase: DS731_01445, DS731_05220.
- Long-chain alcohol <=> Wax ester. Long-chain acyl-CoA + Long-chain alcohol <=> CoA + Wax ester (R13459, EC 2.3.1.75). Catalysed by wax synthase / diacylglycerol O-acyltransferase: DS731_13685.
- Prunasin <=> Amygdalin. Prunasin + D-Glucose <=> Amygdalin + H2O (R02985, EC 3.2.1.21). Catalysed by beta-glucosidase: DS731_00665, DS731_01105, DS731_05215, DS731_16565, DS731_17565; beta-glucosidase: DS731_01445, DS731_05220.
- (S)-3-Hydroxybutanoyl-CoA <=> Crotonoyl-CoA. (S)-3-Hydroxybutanoyl-CoA <=> Crotonoyl-CoA + H2O (R03026, EC 4.2.1.17). Catalysed by 3-hydroxyacyl-CoA dehydrogenase / enoyl-CoA hydratase / 3-hydroxybutyryl-CoA epimerase: fadJ; 3-hydroxyacyl-CoA dehydrogenase / enoyl-CoA hydratase / 3-hydroxybutyryl-CoA epimerase / enoyl-CoA isomerase: fadB.
- Links (S)-2-Methylbutanoyl-CoA and CoA. (S)-2-Methylbutanoyl-CoA + Enzyme N6-(dihydrolipoyl)lysine <=> CoA + [Dihydrolipoyllysine-residue (2-methylpropanoyl)transferase] S-(2-methylbutanoyl)dihydrolipoyllysine (R03174, EC 2.3.1.168). Catalysed by 2-oxoisovalerate dehydrogenase E2 component (dihydrolipoyl transacylase): DS731_10890.
- 5-Phosphoribosylamine <=> 5'-Phosphoribosylglycinamide. ATP + 5-Phosphoribosylamine + Glycine <=> ADP + Orthophosphate + 5'-Phosphoribosylglycinamide (R04144, EC 6.3.4.13). Catalysed by phosphoribosylamine---glycine ligase: purD (DS731_20790).
- 5'-Phosphoribosylglycinamide <=> 5'-Phosphoribosyl-N-formylglycinamide. 10-Formyltetrahydrofolate + 5'-Phosphoribosylglycinamide <=> Tetrahydrofolate + 5'-Phosphoribosyl-N-formylglycinamide (R04325, EC 2.1.2.2). Catalysed by phosphoribosylglycinamide formyltransferase 1: purN (DS731_11535).
- 5'-Phosphoribosyl-N-formylglycinamide <=> 2-(Formamido)-N1-(5'-phosphoribosyl)acetamidine. ATP + 5'-Phosphoribosyl-N-formylglycinamide + L-Glutamine + H2O <=> ADP + Orthophosphate + 2-(Formamido)-N1-(5'-phosphoribosyl)acetamidine + L-Glutamate (R04463, EC 6.3.5.3). Catalysed by phosphoribosylformylglycinamidine synthase: purL (DS731_06220).
- 2-(Formamido)-N1-(5'-phosphoribosyl)acetamidine <=> Aminoimidazole ribotide. ATP + 2-(Formamido)-N1-(5'-phosphoribosyl)acetamidine <=> ADP + Orthophosphate + Aminoimidazole ribotide (R04208, EC 6.3.3.1). Catalysed by phosphoribosylformylglycinamidine cyclo-ligase: purM (DS731_11530).
- Aminoimidazole ribotide <=> 5-Carboxyamino-1-(5-phospho-D-ribosyl)imidazole. ATP + Aminoimidazole ribotide + HCO3- <=> ADP + Orthophosphate + 5-Carboxyamino-1-(5-phospho-D-ribosyl)imidazole (R07404, EC 6.3.4.18). Catalysed by 5-(carboxyamino)imidazole ribonucleotide synthase: DS731_18475.
- 5-Carboxyamino-1-(5-phospho-D-ribosyl)imidazole <=> 1-(5-Phospho-D-ribosyl)-5-amino-4-imidazolecarboxylate (R07405, EC 5.4.99.18). Catalysed by 5-(carboxyamino)imidazole ribonucleotide mutase: purE (DS731_18480).
- 1-(5-Phospho-D-ribosyl)-5-amino-4-imidazolecarboxylate <=> 1-(5'-Phosphoribosyl)-5-amino-4-(N-succinocarboxamide)-imidazole. ATP + 1-(5-Phospho-D-ribosyl)-5-amino-4-imidazolecarboxylate + L-Aspartate <=> ADP + Orthophosphate + 1-(5'-Phosphoribosyl)-5-amino-4-(N-succinocarboxamide)-imidazole (R04591, EC 6.3.2.6). Catalysed by phosphoribosylaminoimidazole-succinocarboxamide synthase: purC (DS731_11465).
- 1-(5'-Phosphoribosyl)-5-amino-4-(N-succinocarboxamide)-imidazole <=> 1-(5'-Phosphoribosyl)-5-amino-4-imidazolecarboxamide. 1-(5'-Phosphoribosyl)-5-amino-4-(N-succinocarboxamide)-imidazole <=> Fumarate + 1-(5'-Phosphoribosyl)-5-amino-4-imidazolecarboxamide (R04559, EC 4.3.2.2). Catalysed by adenylosuccinate lyase: purB (DS731_09465).
- 1-(5'-Phosphoribosyl)-5-amino-4-imidazolecarboxamide <=> 1-(5'-Phosphoribosyl)-5-formamido-4-imidazolecarboxamide. 10-Formyltetrahydrofolate + 1-(5'-Phosphoribosyl)-5-amino-4-imidazolecarboxamide <=> Tetrahydrofolate + 1-(5'-Phosphoribosyl)-5-formamido-4-imidazolecarboxamide (R04560, EC 2.1.2.3). Catalysed by phosphoribosylaminoimidazolecarboxamide formyltransferase / IMP cyclohydrolase: purH.
- (2S,3S)-3-Hydroxy-2-methylbutanoyl-CoA <=> 2-Methylacetoacetyl-CoA. (2S,3S)-3-Hydroxy-2-methylbutanoyl-CoA + NAD+ <=> 2-Methylacetoacetyl-CoA + NADH + H+ (R04203, EC 1.1.1.35). Catalysed by 3-hydroxyacyl-CoA dehydrogenase / enoyl-CoA hydratase / 3-hydroxybutyryl-CoA epimerase: fadJ; 3-hydroxyacyl-CoA dehydrogenase / enoyl-CoA hydratase / 3-hydroxybutyryl-CoA epimerase / enoyl-CoA isomerase: fadB.
- (2S,3S)-3-Hydroxy-2-methylbutanoyl-CoA <=> 2-Methylbut-2-enoyl-CoA. (2S,3S)-3-Hydroxy-2-methylbutanoyl-CoA <=> 2-Methylbut-2-enoyl-CoA + H2O (R04204, EC 4.2.1.17). Catalysed by 3-hydroxyacyl-CoA dehydrogenase / enoyl-CoA hydratase / 3-hydroxybutyryl-CoA epimerase: fadJ; 3-hydroxyacyl-CoA dehydrogenase / enoyl-CoA hydratase / 3-hydroxybutyryl-CoA epimerase / enoyl-CoA isomerase: fadB.
- 2-Octaprenyl-6-methoxy-1,4-benzoquinone <=> 2-Octaprenyl-3-methyl-6-methoxy-1,4-benzoquinone. 2-Octaprenyl-6-methoxy-1,4-benzoquinone + S-Adenosyl-L-methionine <=> 2-Octaprenyl-3-methyl-6-methoxy-1,4-benzoquinone + S-Adenosyl-L-homocysteine (R04990). Catalysed by demethylmenaquinone methyltransferase / 2-methoxy-6-polyprenyl-1,4-benzoquinol methylase: ubiE.
- Ethanol <=> Acetaldehyde. Ethanol + 2 Ferricytochrome c <=> 2 Ferrocytochrome c + Acetaldehyde + 2 H+ (R05198, EC 1.1.2.8). Catalysed by alcohol dehydrogenase (cytochrome c): DS731_13535, DS731_19985.
- 2-Octaprenyl-3-methyl-5-hydroxy-6-methoxy-1,4-benzoquinone <=> Ubiquinone-8. 2-Octaprenyl-3-methyl-5-hydroxy-6-methoxy-1,4-benzoquinone + S-Adenosyl-L-methionine <=> Ubiquinone-8 + S-Adenosyl-L-homocysteine (R05614, EC 2.1.1.64). Catalysed by 2-polyprenyl-6-hydroxyphenyl methylase / 3-demethylubiquinone-9 3-methyltransferase: ubiG.
- UDP-glucose <=> D-Glucose 1-phosphate. UTP + D-Glucose 1-phosphate <=> Diphosphate + UDP-glucose (R00289, EC 2.7.7.9). Catalysed by UTP--glucose-1-phosphate uridylyltransferase: galU (DS731_06005).
- D-Fructose <=> D-Fructose 6-phosphate. ATP + D-Fructose <=> ADP + D-Fructose 6-phosphate (R00760, EC 2.7.1.4). Catalysed by fructokinase: DS731_17045, DS731_18165.
- (S)-3-Methyl-2-oxopentanoic acid + Enzyme N6-(lipoyl)lysine <=> [Dihydrolipoyllysine-residue (2-methylpropanoyl)transferase] S-(2-methylbutanoyl)dihydrolipoyllysine + CO2 (R04225, EC 1.2.4.4). Catalysed by 2-oxoisovalerate dehydrogenase E1 component subunit alpha: DS731_10880; 2-oxoisovalerate dehydrogenase E1 component subunit beta: DS731_10885.
- Enzyme N6-(dihydrolipoyl)lysine + NAD+ <=> Enzyme N6-(lipoyl)lysine + NADH + H+ (R07618, EC 1.8.1.4). Catalysed by dihydrolipoyl dehydrogenase: lpdA.

[Other genes on the map]
- glpE (DS731_00340): thiosulfate sulfurtransferase GlpE [K02439; EC 2.8.1.1]
- plsX (DS731_11910): phosphate acyltransferase PlsX [K03621; EC 2.3.1.274]
- DS731_18200: carbon-nitrogen hydrolase [K12251; EC 3.5.1.53]

[Modules complete in this genome]
- Valine/isoleucine biosynthesis, pyruvate => valine / 2-oxobutanoate => isoleucine (M00019)
- Cysteine biosynthesis, serine => cysteine (M00021)
- Shikimate pathway, phosphoenolpyruvate + erythrose-4P => chorismate (M00022)
- Tryptophan biosynthesis, chorismate => tryptophan (M00023)
- Riboflavin biosynthesis, plants and bacteria, GTP => riboflavin/FMN/FAD (M00125)
- Histidine biosynthesis, PRPP => histidine (M00026)
- Glyoxylate cycle (M00012)
- Ubiquinone biosynthesis, prokaryotes, chorismate (+ polyprenyl-PP) => ubiquinol (M00117)
- Threonine biosynthesis, aspartate => homoserine => threonine (M00018)
- Heme biosynthesis, plants and bacteria, glutamate => heme (M00121)
- Leucine biosynthesis, 2-oxoisovalerate => 2-oxoisocaproate (M00432)
- Siroheme biosynthesis, glutamyl-tRNA => siroheme (M00846)
- dTDP-L-Rha biosynthesis, Glc-1P => dTDP-L-Rha (M00793)
